Flavobacterium_sp_A33_bc77_testmultiplegenomes (TheMEMOLab/SalmonMicrobialGenomeAtlas_SMGA): Pyruvate metabolism
Organism: an organism or community that the file does not name
7 reactions and 8 genes.
The model file names no subsystems; reactions are grouped by the subsystem or pathway that their identifiers have in BiGG, VMH, KEGG or MetaCyc, so a group may be only a fragment of its pathway.

reaction | equation | compartment | EC | gene rule | PMID
acetyl CoA glyoxylate C acetyltransferase thioester hydrolysing carboxymethyl forming | H2O + Acetyl-CoA + Glyoxylate → H+ + CoA + L-Malate | cytosol | 2.3.3.9, 4.1.3.2 | Flavobacterium_sp._A33_bc77__testmultiplegenomes.RAST.CDS.3868 or Flavobacterium_sp._A33_bc77__testmultiplegenomes.RAST.CDS.2307 | -
S Malate NADP plus oxidoreductaseoxaloacetate decarboxylating | NADP+ + L-Malate → Pyruvate + CO2 + NADPH | cytosol | 1.1.1.40 | Flavobacterium_sp._A33_bc77__testmultiplegenomes.RAST.CDS.2093 | -
ATP pyruvate water phosphotransferase | ATP + H2O + Pyruvate → 3 H+ + Phosphate + AMP + Phosphoenolpyruvate | cytosol | 2.7.9.2 | Flavobacterium_sp._A33_bc77__testmultiplegenomes.RAST.CDS.2641 | -
phosphate oxaloacetate carboxy lyase adding phosphatephosphoenolpyruvate forming | H+ + Phosphate + Oxaloacetate ⇌ H2O + CO2 + Phosphoenolpyruvate | cytosol | 4.1.1.31 | Flavobacterium_sp._A33_bc77__testmultiplegenomes.RAST.CDS.618 | -
Lactate NAD plus oxidoreductase | NAD+ + D-Lactate ⇌ H+ + Pyruvate + NADH | cytosol | 1.1.1.28 | Flavobacterium_sp._A33_bc77__testmultiplegenomes.RAST.CDS.3383 | -
S Malate acceptor oxidoreductase | H+ + FAD + L-Malate ⇌ Oxaloacetate + FADH2 | cytosol | 1.1.5.4 | Flavobacterium_sp._A33_bc77__testmultiplegenomes.RAST.CDS.1395 | -
S lactaldehyde NAD plus oxidoreductase | H2O + NAD+ + L-Lactaldehyde ⇌ 2 H+ + NADH + L-Lactate | cytosol | 1.2.1.-, 1.2.1.21, 1.2.1.22 | Flavobacterium_sp._A33_bc77__testmultiplegenomes.RAST.CDS.2417 | -

Genes: Flavobacterium_sp._A33_bc77__testmultiplegenomes.RAST.CDS.2641, Flavobacterium_sp._A33_bc77__testmultiplegenomes.RAST.CDS.2093, Flavobacterium_sp._A33_bc77__testmultiplegenomes.RAST.CDS.618, Flavobacterium_sp._A33_bc77__testmultiplegenomes.RAST.CDS.3868, Flavobacterium_sp._A33_bc77__testmultiplegenomes.RAST.CDS.2307, Flavobacterium_sp._A33_bc77__testmultiplegenomes.RAST.CDS.3383, Flavobacterium_sp._A33_bc77__testmultiplegenomes.RAST.CDS.1395, Flavobacterium_sp._A33_bc77__testmultiplegenomes.RAST.CDS.2417